CoA Catabolism in an organism or community that the file does not name
Subsystem of Recon2.2_FBC_trimmed_final (PhysiCelldFBA/dfba_sbml_models), a genome-scale metabolic model of an organism or community that the file does not name. It holds 5 reactions and 11 genes.
The model file names no subsystems; reactions are grouped by the subsystem or pathway that their identifiers have in BiGG, VMH, KEGG or MetaCyc, so a group may be only a fragment of its pathway.

- coenzyme A(4-) + H2O => 3'-dephospho-CoA(2-) + phosphate in the lysosome. lysosomal acid phosphorylase (CoA), encoded by HGNC_123 or HGNC_124 or HGNC_125 or HGNC_29609.
- H2O + pantetheine 4'-phosphate(2-) => phosphate + pantetheine in the cytoplasm. phosphatase (pan4p) (EC 3.1.3.-), no gene assigned.
- H2O + pantetheine => cysteaminium + pantothenic acid in the cytoplasm. Hydrolase Class ( RXN R02973) (EC 3.5.1.92), encoded by HGNC_12705 and HGNC_12706 and HGNC_16431.
- N-[(R)-pantothenoyl]-L-cysteinate + ATP(4-) <=> N-[(R)-4-phosphonatopantothenoyl]-L-cysteinate(3-) + ADP(3-) + H+ in the cytoplasm. ATP:pantothenate 4-phosphotransferase Pantothenate and CoA biosynthesis EC:2.7.1.33, encoded by HGNC_15894 or HGNC_19365 or HGNC_19366 or HGNC_8598.
- N-[(R)-pantothenoyl]-L-cysteinate + ATP(4-) <=> N-[(R)-4-phosphonatopantothenoyl]-L-cysteinate(3-) + ADP(3-) + H+ in the mitochondrion. ATP:pantothenate 4-phosphotransferase Pantothenate and CoA biosynthesis EC:2.7.1.33, encoded by HGNC_15894 or HGNC_19365 or HGNC_19366 or HGNC_8598.